A KEGG organism pathway
Organism: Ligilactobacillus salivarius JCM1046 (Prokaryotes > Bacteria > Bacilli > Ligilactobacillus)
Genes are placed on KEGG's reference pathway by orthology. The organism may not use every step.

[Reactions]
  L-Selenocysteine => L-Alanine + Hydrogen selenide. L-Selenocysteine + Reduced acceptor <=> Hydrogen selenide + L-Alanine + Acceptor (R03599, EC 4.4.1.16). Catalysed by cysteine desulfurase / selenocysteine lyase: LSJ_2127c.
  Hydrogen selenide => Selenophosphoric acid. ATP + Hydrogen selenide + H2O <=> AMP + Selenophosphoric acid + Orthophosphate (R03595, EC 2.7.9.3). Catalysed by selenide, water dikinase: LSJ_2031.
  L-Seryl-tRNA(Sec) + Selenophosphoric acid => L-Selenocysteinyl-tRNA(Sec). L-Seryl-tRNA(Sec) + Selenophosphoric acid <=> L-Selenocysteinyl-tRNA(Sec) + Orthophosphate (R08219, EC 2.9.1.1). Catalysed by L-seryl-tRNA(Ser) seleniumtransferase: LSJ_2028.
  L-Selenocystathionine => Selenohomocysteine. L-Selenocystathionine + H2O <=> Selenohomocysteine + Ammonia + Pyruvate (R04941, EC 4.4.1.13). Catalysed by cysteine-S-conjugate beta-lyase: metC (LSJ_0031); cysteine-S-conjugate beta-lyase: LSJ_1545c.
  L-Selenomethionine => Selenomethionyl-tRNA(Met). ATP + L-Selenomethionine + tRNA(Met) <=> AMP + Diphosphate + Selenomethionyl-tRNA(Met) (R04773, EC 6.1.1.10). Catalysed by methionyl-tRNA synthetase: metG (LSJ_0274).
  Selenite => Hydrogen selenide. Hydrogen selenide + 3 NADP+ + 3 H2O <=> Selenite + 3 NADPH + 5 H+ (R03596, EC 1.8.1.9). Catalysed by thioredoxin reductase (NADPH): trxB (LSJ_1767).
  Methylselenic acid => Methaneselenol. 2 NADPH + 2 H+ + Methylselenic acid <=> 2 NADP+ + 2 H2O + Methaneselenol (R09372, EC 1.8.1.9). Catalysed by thioredoxin reductase (NADPH): trxB.

This pathway is Selenocompound metabolism - Ligilactobacillus salivarius JCM1046.
KEGG pathway lsj00450
Class: Metabolism > Metabolism of other amino acids
